A KEGG organism pathway
Organism: Sphingomonas sp. CL5.1 (Prokaryotes > Bacteria > Alphaproteobacteria > Sphingomonas)
Derived from the reference map by orthology, which does not show that the pathway is active here.

## Reaction sequence 1
1) Acetyl-CoA + Oxaloacetate <=> Citrate. Citrate + CoA <=> Acetyl-CoA + H2O + Oxaloacetate (R00351, EC 2.3.3.1, 2.3.3.5). Catalysed by citrate synthase: F9288_09480, F9288_14540; 2-methylcitrate synthase: prpC (F9288_17840).
2) Citrate <=> cis-Aconitate. Citrate <=> cis-Aconitate + H2O (R01325, EC 4.2.1.3). Catalysed by aconitate hydratase A / 2-methylisocitrate dehydratase: acnA (F9288_20875).
3) cis-Aconitate <=> Isocitrate. Isocitrate <=> cis-Aconitate + H2O (R01900, EC 4.2.1.3). Catalysed by aconitate hydratase A / 2-methylisocitrate dehydratase: acnA.
4) Isocitrate => Glyoxylate. Isocitrate <=> Succinate + Glyoxylate (R00479, EC 4.1.3.1). Catalysed by isocitrate/methylisocitrate lyase: F9288_04295.
5) Acetyl-CoA + Glyoxylate <=> (S)-Malate. (S)-Malate + CoA <=> Acetyl-CoA + H2O + Glyoxylate (R00472, EC 2.3.3.9). Catalysed by malate synthase: F9288_01385, F9288_19530.
6) (S)-Malate <=> Oxaloacetate. (S)-Malate + NAD+ <=> Oxaloacetate + NADH + H+ (R00342, EC 1.1.1.37). Catalysed by malate dehydrogenase: mdh (F9288_19795).

## Reaction sequence 2
1) Propanoyl-CoA => (S)-Methylmalonyl-CoA. ATP + Propanoyl-CoA + HCO3- <=> ADP + Orthophosphate + (S)-Methylmalonyl-CoA (R01859, EC 6.4.1.3). Catalysed by propionyl-CoA carboxylase alpha subunit: F9288_17990; propionyl-CoA carboxylase beta subunit: F9288_18025.
2) (S)-Methylmalonyl-CoA => (R)-Methylmalonyl-CoA. (R)-Methylmalonyl-CoA <=> (S)-Methylmalonyl-CoA (R02765, EC 5.1.99.1). Catalysed by methylmalonyl-CoA/ethylmalonyl-CoA epimerase: mce (F9288_18015).
3) (R)-Methylmalonyl-CoA <=> Succinyl-CoA (R00833, EC 5.4.99.2). Catalysed by methylmalonyl-CoA mutase: scpA (F9288_18005).

## Reaction sequence 3 (genes listed for only part of it)
1) Acetyl-CoA => Acetoacetyl-CoA. 2 Acetyl-CoA <=> CoA + Acetoacetyl-CoA (R00238, EC 2.3.1.9). Catalysed by acetyl-CoA C-acetyltransferase: F9288_04950, F9288_05790, F9288_06035, F9288_06600, F9288_07685, F9288_11260.
2) Acetoacetyl-CoA => (R)-3-Hydroxybutanoyl-CoA. (R)-3-Hydroxybutanoyl-CoA + NADP+ <=> Acetoacetyl-CoA + NADPH + H+ (R01977, EC 1.1.1.36). Catalysed by acetoacetyl-CoA reductase: phbB (F9288_02985), F9288_17040.
3) (R)-3-Hydroxybutanoyl-CoA => Crotonoyl-CoA. Reaction R03027. No gene is listed for this step.
4) Crotonoyl-CoA => (2S)-Ethylmalonyl-CoA. Reaction R09291. No gene is listed for this step.
5) (2S)-Ethylmalonyl-CoA <=> (2R)-Ethylmalonyl-CoA (R09979, EC 5.1.99.1). Catalysed by methylmalonyl-CoA/ethylmalonyl-CoA epimerase: mce.
6) (2R)-Ethylmalonyl-CoA => (2S)-Methylsuccinyl-CoA. Reaction R09292. No gene is listed for this step.
7) (2S)-Methylsuccinyl-CoA => 2-Methylfumaryl-CoA. (2S)-Methylsuccinyl-CoA + Electron-transferring flavoprotein <=> 2-Methylfumaryl-CoA + Reduced electron-transferring flavoprotein (R09293, EC 1.3.8.12). Catalysed by (2S)-methylsuccinyl-CoA dehydrogenase: F9288_13790, F9288_14000.
8) 2-Methylfumaryl-CoA => L-erythro-3-Methylmalyl-CoA. Reaction R05076. No gene is listed for this step.
9) L-erythro-3-Methylmalyl-CoA => Propanoyl-CoA + Glyoxylate. Reaction R00934. No gene is listed for this step.
10) Glyoxylate <=> L-Malyl-CoA. Reaction R00473. No gene is listed for this step.
11) L-Malyl-CoA => (S)-Malate. Reaction R10612. No gene is listed for this step.
12) From the product of step 9: Propanoyl-CoA => (S)-Methylmalonyl-CoA. Reaction R01859 (F9288_17990, F9288_18025), as in step 1 of reaction sequence 2.
13) (S)-Methylmalonyl-CoA => (R)-Methylmalonyl-CoA. Reaction R02765 (mce), as in step 2 of reaction sequence 2.
14) (R)-Methylmalonyl-CoA => Succinyl-CoA. Reaction R00833 (scpA), as in step 3 of reaction sequence 2.

## Further reactions
* 2-Phosphoglycolate => Glycolate. 2-Phosphoglycolate + H2O <=> Glycolate + Orthophosphate (R01334, EC 3.1.3.18). Catalysed by phosphoglycolate phosphatase: F9288_11455.
* Glycine => L-Serine. 5,10-Methylenetetrahydrofolate + Glycine + H2O <=> Tetrahydrofolate + L-Serine (R00945, EC 2.1.2.1). Catalysed by glycine hydroxymethyltransferase: F9288_05780.
* Hydroxypyruvate => D-Glycerate. D-Glycerate + NAD+ <=> Hydroxypyruvate + NADH + H+ (R01388, EC 1.1.1.26). Catalysed by glyoxylate reductase: F9288_08245.
* Glycine => Ammonia. Glycine + Tetrahydrofolate + NAD+ <=> 5,10-Methylenetetrahydrofolate + Ammonia + CO2 + NADH + H+ (R01221, EC 1.4.1.27). Catalysed by glycine cleavage system P protein (glycine dehydrogenase) subunit 1: F9288_20465; glycine cleavage system P protein (glycine dehydrogenase) subunit 2: F9288_20460; dihydrolipoyl dehydrogenase: lpdA (F9288_02510), lpdA (F9288_17970); glycine cleavage system T protein (aminomethyltransferase): gcvT (F9288_20480); glycine cleavage system H protein: gcvH (F9288_20475).
* Glycolate <=> Glyoxylate. Glycolate + NAD+ <=> Glyoxylate + NADH + H+ (R00717, EC 1.1.1.26). Catalysed by glyoxylate reductase: F9288_08245.
* L-Glutamate => L-Glutamine. ATP + L-Glutamate + Ammonia <=> ADP + Orthophosphate + L-Glutamine (R00253, EC 6.3.1.2). Catalysed by glutamine synthetase: glnA (F9288_07585).
* Acetate => Acetyl-CoA. ATP + Acetate + CoA <=> AMP + Diphosphate + Acetyl-CoA (R00235, EC 6.2.1.1). Catalysed by acetyl-CoA synthetase: F9288_13860, F9288_13985, acs (F9288_18045).
* 4-Hydroxy-2-oxoglutarate <=> Pyruvate + Glyoxylate (R00470, EC 4.1.3.42). Catalysed by 2-dehydro-3-deoxyphosphogluconate aldolase / (4S)-4-hydroxy-2-oxoglutarate aldolase: eda (F9288_11585).
* N-Formylderivatives => Formate. N-Formyl-L-glutamate + H2O <=> Formate + L-Glutamate (R00525, EC 3.5.1.68). Catalysed by N-formylglutamate deformylase: hutG (F9288_03185).
* N-Formylderivatives => Formate. 10-Formyltetrahydrofolate + H2O <=> Formate + Tetrahydrofolate (R00944, EC 3.5.1.10). Catalysed by formyltetrahydrofolate deformylase: purU (F9288_01935).

Name of this pathway: Glyoxylate and dicarboxylate metabolism - Sphingomonas sp. CL5.1
KEGG pathway spcl00630
Class: Metabolism > Carbohydrate metabolism

## Modules complete in this genome
* Glyoxylate cycle (M00012)
* Propanoyl-CoA metabolism, propanoyl-CoA => succinyl-CoA (M00741)
* Glycine cleavage system (M00621)
